One subsystem of L_lactis_NZ9000 (DriesClose/Validation-PaRMMoSaHN), a genome-scale metabolic model of an organism or community that the file does not name: 28 reactions and 5 genes.

- H2O + AMP → Phosphate + Adenosine in the cytosol. Adenosine 5'-monophosphate phosphohydrolase (EC 3.1.3.5), encoded by KDHFCO_05215 or KDHFCO_07385.
- H2O + H+ + Adenosine → NH3 + Inosine in the cytosol. Adenosine aminohydrolase (EC 3.5.4.4), encoded by KDHFCO_01595.
- Phosphate + Inosine ⇌ Ribose 1-phosphate + HYXN in the cytosol. inosine:phosphate alpha-D-ribosyltransferase (EC 2.4.2.1), encoded by KDHFCO_08290.
- Phosphate + Deoxyinosine ⇌ HYXN + deoxyribose-1-phosphate in the cytosol. Deoxyinosine:orthophosphate ribosyltransferase (EC 2.4.2.2, 2.4.2.4), encoded by KDHFCO_05560 or KDHFCO_08290.
- Phosphate + Deoxyguanosine ⇌ Guanine + deoxyribose-1-phosphate in the cytosol. Deoxyguanosine:orthophosphate ribosyltransferase (EC 2.4.2.2, 2.4.2.4), encoded by KDHFCO_05560 or KDHFCO_08290.
- Phosphate + Guanosine ⇌ Ribose 1-phosphate + Guanine in the cytosol. guanosine:phosphate alpha-D-ribosyltransferase (EC 2.4.2.1), encoded by KDHFCO_08290.
- Phosphate + Adenosine ⇌ Adenine + Ribose 1-phosphate in the cytosol. Adenosine:phosphate alpha-D-ribosyltransferase (EC 2.4.2.1), encoded by KDHFCO_08290.
- Phosphate + Deoxyadenosine ⇌ Adenine + deoxyribose-1-phosphate in the cytosol. Deoxyadenosine:orthophosphate ribosyltransferase (EC 2.4.2.1), encoded by KDHFCO_08290.
- Phosphate + Deoxyuridine ⇌ Uracil + deoxyribose-1-phosphate in the cytosol. deoxyuridine:orthophosphate 2-deoxy-D-ribosyltransferase (EC 2.4.2.2, 2.4.2.4), encoded by KDHFCO_05560 or KDHFCO_08290.
- Phosphate + Nebularine ⇌ Ribose 1-phosphate + Purine in the cytosol. purine-nucleoside:phosphate ribosyltransferase (EC 2.4.2.1), encoded by KDHFCO_08290.
- H2O + CMP → Phosphate + Cytidine in the cytosol. Cytidine-5'-monophosphate phosphohydrolase (EC 3.1.3.5), encoded by KDHFCO_05215 or KDHFCO_07385.
- H2O + UMP → Phosphate + Uridine in the cytosol. Uridine 5'-monophosphate phosphohydrolase (EC 3.1.3.5), encoded by KDHFCO_05215 or KDHFCO_07385.
- H2O + IMP → Phosphate + Inosine in the cytosol. Inosine 5'-monophosphate phosphohydrolase (EC 3.1.3.5), encoded by KDHFCO_05215 or KDHFCO_07385.
- H2O + GMP → Phosphate + Guanosine in the cytosol. Guanosine 5'-monophosphate phosphohydrolase (EC 3.1.3.5), encoded by KDHFCO_05215 or KDHFCO_07385.
- H2O + dTMP → Phosphate + Thymidine in the cytosol. Thymidylate 5'-phosphohydrolase (EC 3.1.3.5), encoded by KDHFCO_05215 or KDHFCO_07385.
- H2O + dCMP → Phosphate + Deoxycytidine in the cytosol. 2'-Deoxycytidine 5'-monophosphate phosphohydrolase (EC 3.1.3.5), encoded by KDHFCO_05215 or KDHFCO_07385.
- H2O + dGMP → Phosphate + Deoxyguanosine in the cytosol. 2'-Deoxyguanosine 5'-monophosphate phosphohydrolase (EC 3.1.3.5), encoded by KDHFCO_05215 or KDHFCO_07385.
- H2O + dAMP → Phosphate + Deoxyadenosine in the cytosol. 2'-Deoxyadenosine 5'-monophosphate phosphohydrolase (EC 3.1.3.5), encoded by KDHFCO_05215 or KDHFCO_07385.
- H2O + H+ + Deoxyadenosine → NH3 + Deoxyinosine in the cytosol. Deoxyadenosine aminohydrolase (EC 3.5.4.4), encoded by KDHFCO_01595.
- H2O + dUMP → Phosphate + Deoxyuridine in the cytosol. 2'-Deoxyuridine 5'-monophosphate phosphohydrolase (EC 3.1.3.5), encoded by KDHFCO_05215 or KDHFCO_07385.
- H2O + Nicotinamide ribonucleotide → Phosphate + N-Ribosylnicotinamide in the cytosol. Nicotinamide ribonucleotide phosphohydrolase (EC 3.1.3.5), encoded by KDHFCO_05215 or KDHFCO_07385.
- Phosphate + N-Ribosylnicotinamide → H+ + Ribose 1-phosphate + Nicotinamide in the cytosol. N-Ribosylnicotinamide:orthophosphate ribosyltransferase (EC 2.4.2.1), encoded by KDHFCO_08290.
- H2O + XMP → Phosphate + Xanthosine in the cytosol. Xanthosine 5'-phosphate phosphohydrolase (EC 3.1.3.5), encoded by KDHFCO_05215 or KDHFCO_07385.
- Phosphate + Xanthosine → Ribose 1-phosphate + XAN in the cytosol. Xanthosine:orthophosphate ribosyltransferase (EC 2.4.2.1), encoded by KDHFCO_08290.
- H2O + Nicotinate ribonucleotide → Phosphate + Nicotinate D-ribonucleoside in the cytosol. Nicotinate D-ribonucleotide phosphohydrolase (EC 3.1.3.5), encoded by KDHFCO_05215 or KDHFCO_07385.
- Phosphate + Nicotinate D-ribonucleoside → H+ + Ribose 1-phosphate + Niacin in the cytosol. Nicotinate D-ribonucleoside:orthophosphate ribosyltransferase (EC 2.4.2.1), encoded by KDHFCO_08290.
- H2O + 5'-Ribonucleotide → Phosphate + H+ + Ribonucleoside in the cytosol. 5'-ribonucleotide phosphohydrolase (EC 3.1.3.5), encoded by KDHFCO_05215 or KDHFCO_07385.
- H2O + dIMP → Phosphate + Deoxyinosine in the cytosol. 5'-nucleotidase (dIMP) (EC 3.1.3.5), encoded by KDHFCO_05215 or KDHFCO_07385.

Genes: KDHFCO_05215, KDHFCO_07385, KDHFCO_01595, KDHFCO_08290, KDHFCO_05560

Subsystem: adenosine nucleotides degradation II